One subsystem of output (mishakula-group/BioEMMA_article), a genome-scale metabolic model of an organism or community that the file does not name: 4 reactions and 2 genes.

reaction | equation | compartment | EC | gene rule | PMID
Succinate:CoA ligase (GDP-forming) | CoA + GTP + Succinate => Phosphate + GDP + Succinyl-CoA | cytosol | 6.2.1.4 | GJPNBCKF_03643 and GJPNBCKF_03644 | -
Succinate:CoA ligase (IDP-forming) | CoA + Succinate + ITP => Phosphate + Succinyl-CoA + IDP | cytosol | 6.2.1.4 | GJPNBCKF_03643 and GJPNBCKF_03644 | -
Itaconate:CoA ligase (IDP-forming) | H+ + CoA + ITP + Itaconate <=> Phosphate + IDP + Itaconyl-CoA | cytosol | 6.2.1.4 | GJPNBCKF_03643 and GJPNBCKF_03644 | -
Itaconate:CoA ligase (GDP-forming) | H+ + CoA + GTP + Itaconate <=> Phosphate + GDP + Itaconyl-CoA | cytosol | 6.2.1.4 | GJPNBCKF_03643 and GJPNBCKF_03644 | -

Subsystem: itaconate degradation